Pathway: O-Antigen repeat unit biosynthesis - Escherichia coli O150:H5 SE15 (commensal)
KEGG pathway ese00542
Organism: Escherichia coli O150:H5 SE15 (commensal) (Prokaryotes > Bacteria > Enterobacteria > Escherichia)
Genes are placed on KEGG's reference pathway by orthology. The organism may not use every step.
Class: Metabolism > Glycan biosynthesis and metabolism

## Genes
  ECSF_3624: undecaprenyl-phosphate alpha-N-acetylglucosaminyl 1-phosphate transferase [K02851; EC 2.7.8.33, 2.7.8.35]
  ECSF_1921: putative glycosyltransferase [K23073]
  ECSF_1923: putative glycosyltransferase [K23072; EC 2.4.1.-]
